Tyrosine, Tryptophan, and Phenylalanine Metabolism in Rhodopirellula baltica SH 1
Subsystem of No description (dengxiao01/model_contorl), a genome-scale metabolic model of Rhodopirellula baltica SH 1. It holds 5 reactions and 5 genes.
The model file names no subsystems; reactions are grouped by the subsystem or pathway that their identifiers have in BiGG, VMH, KEGG or MetaCyc, so a group may be only a fragment of its pathway.

- 3-phosphoshikimate + H(+) + ADP <-> ATP + shikimate in the generic compartment 1. mnxr104379 (EC 2.7.1.71), encoded by aroK;RB3471.
- CO2 + (1S,2R)-1-C-(indol-3-yl)glycerol 3-phosphate + H2O <-> 1-(2-carboxyphenylamino)-1-deoxy-D-ribulose 5-phosphate + H(+) in the generic compartment 1. mnxr145290 (EC 4.1.1.48), encoded by trpC;RB10114.
- 7-phospho-2-dehydro-3-deoxy-D-arabino-heptonate <-> 3-dehydroquinate + phosphate in the generic compartment 1. mnxr153354 (EC 4.2.3.4), encoded by aroB;RB1898.
- 5-phospho-alpha-D-ribose 1-diphosphate + anthranilate <-> diphosphate + N-(5-phospho-beta-D-ribosyl)anthranilate in the generic compartment 1. mnxr190678 (EC 2.4.2.18), encoded by trpD;RB410.
- 5-O-(1-carboxyvinyl)-3-phosphoshikimate <-> chorismate + phosphate in the generic compartment 1. mnxr96709 (EC 4.2.3.5), encoded by aroC;RB6822.